One subsystem of Lactobacillus rhamnosus strain B1 (Tjmoutinho/Lactobacillus), a genome-scale metabolic model of Lacticaseibacillus rhamnosus: 10 reactions and 19 genes.
The model file names no subsystems; reactions are grouped by the subsystem or pathway that their identifiers have in BiGG, VMH, KEGG or MetaCyc, so a group may be only a fragment of its pathway.

1. rxn02313, EC 1.1.1.-
   NADPH + H+ + L-Sorbose 1P <-> NADP + Sorbitol 6-phosphate  (cytosol)
   Genes: 47715_._329_._peg_._2644

2. D-sorbitol-6-phosphate:NAD 2-oxidoreductase, EC 1.1.1.140
   NAD + Sorbitol 6-phosphate <-> NADH + H+ + D-fructose-6-phosphate  (cytosol)
   Genes: 47715_._329_._peg_._2573 or 47715_._329_._peg_._2573

3. ATP:6-deoxy-L-galactose 1-phosphotransferase, EC 2.7.1.52
   ATP + L-Fucose <-> ADP + H+ + L-Fucose 1-phosphate  (cytosol)
   Genes: 47715_._329_._peg_._1825

4. ATP:D-fructose 1-phosphotransferase, EC 2.7.1.3
   ATP + D-Fructose <-> ADP + H+ + D-fructose-1-phosphate  (cytosol)
   Genes: 47715_._329_._peg_._1202

5. ATP:D-fructose-1-phosphate 6-phosphotransferase, EC 2.7.1.56
   ATP + D-fructose-1-phosphate <-> ADP + H+ + D-fructose-1,6-bisphosphate  (cytosol)
   Genes: ((47715_._329_._peg_._1400 or 47715_._329_._peg_._2175 or 47715_._329_._peg_._2572) and 47715_._329_._peg_._1825) or 47715_._329_._peg_._1415

6. D-Fructose 1-phosphate D-glyceraldehyde-3-phosphate-lyase, EC 4.1.2.13
   D-fructose-1-phosphate <-> Glycerone-phosphate + D-Glyceraldehyde  (cytosol)
   Genes: 47715_._329_._peg_._1520 or 47715_._329_._peg_._2651 or 47715_._329_._peg_._2684 or 47715_._329_._peg_._2926

7. L-Rhamnulose-1-phosphate lactaldehyde-lyase, EC 4.1.2.19
   L-Rhamnulose 1-phosphate <-> Glycerone-phosphate + L-Lactaldehyde  (cytosol)
   Genes: (47715_._329_._peg_._1187 or 47715_._329_._peg_._155) or 47715_._329_._peg_._2933

8. L-Rhamnose ketol-isomerase, EC 5.3.1.14
   L-Rhamnose <-> L-Rhamnulose  (cytosol)
   Genes: 47715_._329_._peg_._156 or 47715_._329_._peg_._156

9. ATP:L-rhamnulose 1-phosphotransferase, EC 2.7.1.5
   ATP + L-Rhamnulose <-> ADP + H+ + L-Rhamnulose 1-phosphate  (cytosol)
   Genes: 47715_._329_._peg_._158 or 47715_._329_._peg_._2637

10. D-Mannose 6-phosphate 1,6-phosphomutase, EC 5.4.2.8
   D-mannose-6-phosphate <-> D-Mannose1-phosphate  (cytosol)
   Genes: 47715_._329_._peg_._2825

Subsystem: Fructose and mannose metabolism